A KEGG organism pathway
Organism: Serratia proteamaculans (Prokaryotes > Bacteria > Enterobacteria > Serratia)
Genes are placed on KEGG's reference pathway by orthology. The organism may not use every step.

Reaction sequence 1:
Step 1: Acetyl-[acyl-carrier protein] + Malonyl-[acyl-carrier protein] => Acetoacetyl-[acp]. Acetyl-[acyl-carrier protein] + Malonyl-[acyl-carrier protein] <=> Acetoacetyl-[acp] + CO2 + Acyl-carrier protein (R04355, EC 2.3.1.179, 2.3.1.41). Catalysed by 3-oxoacyl-[acyl-carrier-protein] synthase I: Spro_0900, Spro_3368; 3-oxoacyl-[acyl-carrier-protein] synthase II: Spro_0903, Spro_1749, Spro_1908.
Step 2: Acetoacetyl-[acp] => (3R)-3-Hydroxybutanoyl-[acyl-carrier protein]. (3R)-3-Hydroxybutanoyl-[acyl-carrier protein] + NADP+ <=> Acetoacetyl-[acp] + NADPH + H+ (R04533, EC 1.1.1.100). Catalysed by 3-oxoacyl-[acyl-carrier protein] reductase: Spro_0121, Spro_0127, Spro_0623, Spro_0902, Spro_1906, Spro_3727, Spro_3866, Spro_4437.
Step 3: (3R)-3-Hydroxybutanoyl-[acyl-carrier protein] => But-2-enoyl-[acyl-carrier protein]. (3R)-3-Hydroxybutanoyl-[acyl-carrier protein] <=> But-2-enoyl-[acyl-carrier protein] + H2O (R04428, EC 4.2.1.59). Catalysed by 3-hydroxyacyl-[acyl-carrier protein] dehydratase / trans-2-decenoyl-[acyl-carrier protein] isomerase: Spro_1751; 3-hydroxyacyl-[acyl-carrier-protein] dehydratase: Spro_2385, Spro_3779.
Step 4: But-2-enoyl-[acyl-carrier protein] => Butyryl-[acp]. Butyryl-[acp] + NAD+ <=> But-2-enoyl-[acyl-carrier protein] + NADH + H+ (R04429, EC 1.3.1.9). Catalysed by enoyl-[acyl-carrier protein] reductase / trans-2-enoyl-CoA reductase (NAD+): Spro_1949.
Step 5: Butyryl-[acp] + Malonyl-[acyl-carrier protein] => 3-Oxohexanoyl-[acp]. Butyryl-[acp] + Malonyl-[acyl-carrier protein] <=> 3-Oxohexanoyl-[acp] + CO2 + Acyl-carrier protein (R04952, EC 2.3.1.179, 2.3.1.41). Catalysed by 3-oxoacyl-[acyl-carrier-protein] synthase I: Spro_0900, Spro_3368; 3-oxoacyl-[acyl-carrier-protein] synthase II: Spro_0903, Spro_1749, Spro_1908.
Step 6: 3-Oxohexanoyl-[acp] => (3R)-3-Hydroxyhexanoyl-[acyl-carrier protein]. (3R)-3-Hydroxyhexanoyl-[acyl-carrier protein] + NADP+ <=> 3-Oxohexanoyl-[acp] + NADPH + H+ (R04953, EC 1.1.1.100). Catalysed by 3-oxoacyl-[acyl-carrier protein] reductase: Spro_0121, Spro_0127, Spro_0623, Spro_0902, Spro_1906, Spro_3727, Spro_3866, Spro_4437.
Step 7: (3R)-3-Hydroxyhexanoyl-[acyl-carrier protein] => trans-Hex-2-enoyl-[acp]. (3R)-3-Hydroxyhexanoyl-[acyl-carrier protein] <=> trans-Hex-2-enoyl-[acp] + H2O (R04954, EC 4.2.1.59). Catalysed by 3-hydroxyacyl-[acyl-carrier protein] dehydratase / trans-2-decenoyl-[acyl-carrier protein] isomerase: Spro_1751; 3-hydroxyacyl-[acyl-carrier-protein] dehydratase: Spro_2385, Spro_3779.
Step 8: trans-Hex-2-enoyl-[acp] => Hexanoyl-[acp]. Hexanoyl-[acp] + NAD+ <=> trans-Hex-2-enoyl-[acp] + NADH + H+ (R04955, EC 1.3.1.9). Catalysed by enoyl-[acyl-carrier protein] reductase / trans-2-enoyl-CoA reductase (NAD+): Spro_1949.
Step 9: Hexanoyl-[acp] + Malonyl-[acyl-carrier protein] => 3-Oxooctanoyl-[acp]. Hexanoyl-[acp] + Malonyl-[acyl-carrier protein] <=> 3-Oxooctanoyl-[acp] + CO2 + Acyl-carrier protein (R04957, EC 2.3.1.179, 2.3.1.41). Catalysed by 3-oxoacyl-[acyl-carrier-protein] synthase I: Spro_0900, Spro_3368; 3-oxoacyl-[acyl-carrier-protein] synthase II: Spro_0903, Spro_1749, Spro_1908.
Step 10: 3-Oxooctanoyl-[acp] => (3R)-3-Hydroxyoctanoyl-[acyl-carrier protein]. (3R)-3-Hydroxyoctanoyl-[acyl-carrier protein] + NADP+ <=> 3-Oxooctanoyl-[acp] + NADPH + H+ (R04536, EC 1.1.1.100). Catalysed by 3-oxoacyl-[acyl-carrier protein] reductase: Spro_0121, Spro_0127, Spro_0623, Spro_0902, Spro_1906, Spro_3727, Spro_3866, Spro_4437.
Step 11: (3R)-3-Hydroxyoctanoyl-[acyl-carrier protein] => trans-Oct-2-enoyl-[acp]. (3R)-3-Hydroxyoctanoyl-[acyl-carrier protein] <=> trans-Oct-2-enoyl-[acp] + H2O (R04537, EC 4.2.1.59). Catalysed by 3-hydroxyacyl-[acyl-carrier protein] dehydratase / trans-2-decenoyl-[acyl-carrier protein] isomerase: Spro_1751; 3-hydroxyacyl-[acyl-carrier-protein] dehydratase: Spro_2385, Spro_3779.
Step 12: trans-Oct-2-enoyl-[acp] => Octanoyl-[acp]. Octanoyl-[acp] + NAD+ <=> trans-Oct-2-enoyl-[acp] + NADH + H+ (R04958, EC 1.3.1.9). Catalysed by enoyl-[acyl-carrier protein] reductase / trans-2-enoyl-CoA reductase (NAD+): Spro_1949.
Step 13: Octanoyl-[acp] + Malonyl-[acyl-carrier protein] => 3-Oxodecanoyl-[acp]. Octanoyl-[acp] + Malonyl-[acyl-carrier protein] <=> 3-Oxodecanoyl-[acp] + CO2 + Acyl-carrier protein (R04960, EC 2.3.1.179, 2.3.1.41). Catalysed by 3-oxoacyl-[acyl-carrier-protein] synthase I: Spro_0900, Spro_3368; 3-oxoacyl-[acyl-carrier-protein] synthase II: Spro_0903, Spro_1749, Spro_1908.
Step 14: 3-Oxodecanoyl-[acp] => (3R)-3-Hydroxydecanoyl-[acyl-carrier protein]. (3R)-3-Hydroxydecanoyl-[acyl-carrier protein] + NADP+ <=> 3-Oxodecanoyl-[acp] + NADPH (R04534, EC 1.1.1.100). Catalysed by 3-oxoacyl-[acyl-carrier protein] reductase: Spro_0121, Spro_0127, Spro_0623, Spro_0902, Spro_1906, Spro_3727, Spro_3866, Spro_4437.
Step 15: (3R)-3-Hydroxydecanoyl-[acyl-carrier protein] => trans-Dec-2-enoyl-[acp]. (3R)-3-Hydroxydecanoyl-[acyl-carrier protein] <=> trans-Dec-2-enoyl-[acp] + H2O (R04535, EC 4.2.1.59). Catalysed by 3-hydroxyacyl-[acyl-carrier protein] dehydratase / trans-2-decenoyl-[acyl-carrier protein] isomerase: Spro_1751; 3-hydroxyacyl-[acyl-carrier-protein] dehydratase: Spro_2385, Spro_3779.
Step 16: trans-Dec-2-enoyl-[acp] => Decanoyl-[acp]. Decanoyl-[acp] + NAD+ <=> trans-Dec-2-enoyl-[acp] + NADH + H+ (R04961, EC 1.3.1.9). Catalysed by enoyl-[acyl-carrier protein] reductase / trans-2-enoyl-CoA reductase (NAD+): Spro_1949.
Step 17: Decanoyl-[acp] + Malonyl-[acyl-carrier protein] => 3-Oxododecanoyl-[acp]. Decanoyl-[acp] + Malonyl-[acyl-carrier protein] <=> 3-Oxododecanoyl-[acp] + CO2 + Acyl-carrier protein (R04963, EC 2.3.1.179, 2.3.1.41). Catalysed by 3-oxoacyl-[acyl-carrier-protein] synthase I: Spro_0900, Spro_3368; 3-oxoacyl-[acyl-carrier-protein] synthase II: Spro_0903, Spro_1749, Spro_1908.
Step 18: 3-Oxododecanoyl-[acp] => (3R)-3-Hydroxydodecanoyl-[acyl-carrier protein]. (3R)-3-Hydroxydodecanoyl-[acyl-carrier protein] + NADP+ <=> 3-Oxododecanoyl-[acp] + NADPH + H+ (R04964, EC 1.1.1.100). Catalysed by 3-oxoacyl-[acyl-carrier protein] reductase: Spro_0121, Spro_0127, Spro_0623, Spro_0902, Spro_1906, Spro_3727, Spro_3866, Spro_4437.
Step 19: (3R)-3-Hydroxydodecanoyl-[acyl-carrier protein] => trans-Dodec-2-enoyl-[acp]. (3R)-3-Hydroxydodecanoyl-[acyl-carrier protein] <=> trans-Dodec-2-enoyl-[acp] + H2O (R04965, EC 4.2.1.59). Catalysed by 3-hydroxyacyl-[acyl-carrier protein] dehydratase / trans-2-decenoyl-[acyl-carrier protein] isomerase: Spro_1751; 3-hydroxyacyl-[acyl-carrier-protein] dehydratase: Spro_2385, Spro_3779.
Step 20: trans-Dodec-2-enoyl-[acp] => Dodecanoyl-[acyl-carrier protein]. Dodecanoyl-[acyl-carrier protein] + NAD+ <=> trans-Dodec-2-enoyl-[acp] + NADH + H+ (R04724, EC 1.3.1.9). Catalysed by enoyl-[acyl-carrier protein] reductase / trans-2-enoyl-CoA reductase (NAD+): Spro_1949.
Step 21: Dodecanoyl-[acyl-carrier protein] + Malonyl-[acyl-carrier protein] => 3-Oxotetradecanoyl-[acp]. Dodecanoyl-[acyl-carrier protein] + Malonyl-[acyl-carrier protein] <=> 3-Oxotetradecanoyl-[acp] + CO2 + Acyl-carrier protein (R04726, EC 2.3.1.179, 2.3.1.41). Catalysed by 3-oxoacyl-[acyl-carrier-protein] synthase I: Spro_0900, Spro_3368; 3-oxoacyl-[acyl-carrier-protein] synthase II: Spro_0903, Spro_1749, Spro_1908.
Step 22: 3-Oxotetradecanoyl-[acp] => (3R)-3-Hydroxytetradecanoyl-[acyl-carrier protein]. (3R)-3-Hydroxytetradecanoyl-[acyl-carrier protein] + NADP+ <=> 3-Oxotetradecanoyl-[acp] + NADPH + H+ (R04566, EC 1.1.1.100). Catalysed by 3-oxoacyl-[acyl-carrier protein] reductase: Spro_0121, Spro_0127, Spro_0623, Spro_0902, Spro_1906, Spro_3727, Spro_3866, Spro_4437.
Step 23: (3R)-3-Hydroxytetradecanoyl-[acyl-carrier protein] => trans-Tetradec-2-enoyl-[acp]. (3R)-3-Hydroxytetradecanoyl-[acyl-carrier protein] <=> trans-Tetradec-2-enoyl-[acp] + H2O (R04568, EC 4.2.1.59). Catalysed by 3-hydroxyacyl-[acyl-carrier protein] dehydratase / trans-2-decenoyl-[acyl-carrier protein] isomerase: Spro_1751; 3-hydroxyacyl-[acyl-carrier-protein] dehydratase: Spro_2385, Spro_3779.
Step 24: trans-Tetradec-2-enoyl-[acp] => Tetradecanoyl-[acp]. Tetradecanoyl-[acp] + NAD+ <=> trans-Tetradec-2-enoyl-[acp] + NADH + H+ (R04966, EC 1.3.1.9). Catalysed by enoyl-[acyl-carrier protein] reductase / trans-2-enoyl-CoA reductase (NAD+): Spro_1949.
Step 25: Tetradecanoyl-[acp] + Malonyl-[acyl-carrier protein] => 3-Oxohexadecanoyl-[acp]. Tetradecanoyl-[acp] + Malonyl-[acyl-carrier protein] <=> 3-Oxohexadecanoyl-[acp] + CO2 + Acyl-carrier protein (R04968, EC 2.3.1.179, 2.3.1.41). Catalysed by 3-oxoacyl-[acyl-carrier-protein] synthase I: Spro_0900, Spro_3368; 3-oxoacyl-[acyl-carrier-protein] synthase II: Spro_0903, Spro_1749, Spro_1908.
Step 26: 3-Oxohexadecanoyl-[acp] => (3R)-3-Hydroxypalmitoyl-[acyl-carrier protein]. (3R)-3-Hydroxypalmitoyl-[acyl-carrier protein] + NADP+ <=> 3-Oxohexadecanoyl-[acp] + NADPH + H+ (R04543, EC 1.1.1.100). Catalysed by 3-oxoacyl-[acyl-carrier protein] reductase: Spro_0121, Spro_0127, Spro_0623, Spro_0902, Spro_1906, Spro_3727, Spro_3866, Spro_4437.
Step 27: (3R)-3-Hydroxypalmitoyl-[acyl-carrier protein] => trans-Hexadec-2-enoyl-[acp]. (3R)-3-Hydroxypalmitoyl-[acyl-carrier protein] <=> trans-Hexadec-2-enoyl-[acp] + H2O (R04544, EC 4.2.1.59). Catalysed by 3-hydroxyacyl-[acyl-carrier protein] dehydratase / trans-2-decenoyl-[acyl-carrier protein] isomerase: Spro_1751; 3-hydroxyacyl-[acyl-carrier-protein] dehydratase: Spro_2385, Spro_3779.
Step 28: trans-Hexadec-2-enoyl-[acp] => Hexadecanoyl-[acp]. Hexadecanoyl-[acp] + NAD+ <=> trans-Hexadec-2-enoyl-[acp] + NADH + H+ (R04969, EC 1.3.1.9). Catalysed by enoyl-[acyl-carrier protein] reductase / trans-2-enoyl-CoA reductase (NAD+): Spro_1949.

Reaction sequence 2 (genes listed for only part of it):
Step 1: Palmitoyl-CoA => trans-Hexadec-2-enoyl-CoA. Palmitoyl-CoA + FAD <=> trans-Hexadec-2-enoyl-CoA + FADH2 (R01279, EC 1.3.99.-). Catalysed by acyl-CoA dehydrogenase: Spro_0949.
Step 2: trans-Hexadec-2-enoyl-CoA <=> (S)-3-Hydroxyhexadecanoyl-CoA. (S)-3-Hydroxyhexadecanoyl-CoA <=> trans-Hexadec-2-enoyl-CoA + H2O (R04738, EC 4.2.1.17). Catalysed by enoyl-CoA hydratase: Spro_3077; 3-hydroxyacyl-CoA dehydrogenase / enoyl-CoA hydratase / 3-hydroxybutyryl-CoA epimerase: Spro_3378; 3-hydroxyacyl-CoA dehydrogenase / enoyl-CoA hydratase / 3-hydroxybutyryl-CoA epimerase / enoyl-CoA isomerase: Spro_0261.
Step 3: (S)-3-Hydroxyhexadecanoyl-CoA <=> 3-Oxopalmitoyl-CoA. (S)-3-Hydroxyhexadecanoyl-CoA + NAD+ <=> 3-Oxopalmitoyl-CoA + NADH + H+ (R04737, EC 1.1.1.35). Catalysed by 3-hydroxyacyl-CoA dehydrogenase / enoyl-CoA hydratase / 3-hydroxybutyryl-CoA epimerase: Spro_3378; 3-hydroxyacyl-CoA dehydrogenase / enoyl-CoA hydratase / 3-hydroxybutyryl-CoA epimerase / enoyl-CoA isomerase: Spro_0261.
Step 4: 3-Oxopalmitoyl-CoA <=> Tetradecanoyl-CoA + Acetyl-CoA. Tetradecanoyl-CoA + Acetyl-CoA <=> CoA + 3-Oxopalmitoyl-CoA (R03991, EC 2.3.1.16). Catalysed by acetyl-CoA acyltransferase: Spro_4857, Spro_0260, Spro_3379.
Step 5: Tetradecanoyl-CoA => trans-Tetradec-2-enoyl-CoA. Tetradecanoyl-CoA + FAD <=> trans-Tetradec-2-enoyl-CoA + FADH2 (R03990, EC 1.3.99.-). Catalysed by acyl-CoA dehydrogenase: Spro_0949.
Step 6: trans-Tetradec-2-enoyl-CoA <=> (S)-3-Hydroxytetradecanoyl-CoA. (S)-3-Hydroxytetradecanoyl-CoA <=> trans-Tetradec-2-enoyl-CoA + H2O (R04740, EC 4.2.1.17). Catalysed by enoyl-CoA hydratase: Spro_3077; 3-hydroxyacyl-CoA dehydrogenase / enoyl-CoA hydratase / 3-hydroxybutyryl-CoA epimerase: Spro_3378; 3-hydroxyacyl-CoA dehydrogenase / enoyl-CoA hydratase / 3-hydroxybutyryl-CoA epimerase / enoyl-CoA isomerase: Spro_0261.
Step 7: (S)-3-Hydroxytetradecanoyl-CoA <=> 3-Oxotetradecanoyl-CoA. (S)-3-Hydroxytetradecanoyl-CoA + NAD+ <=> 3-Oxotetradecanoyl-CoA + NADH (R04739, EC 1.1.1.35). Catalysed by 3-hydroxyacyl-CoA dehydrogenase / enoyl-CoA hydratase / 3-hydroxybutyryl-CoA epimerase: Spro_3378; 3-hydroxyacyl-CoA dehydrogenase / enoyl-CoA hydratase / 3-hydroxybutyryl-CoA epimerase / enoyl-CoA isomerase: Spro_0261.
Step 8: 3-Oxotetradecanoyl-CoA <=> Lauroyl-CoA + Acetyl-CoA. Lauroyl-CoA + Acetyl-CoA <=> CoA + 3-Oxotetradecanoyl-CoA (R03858, EC 2.3.1.16). Catalysed by acetyl-CoA acyltransferase: Spro_4857, Spro_0260, Spro_3379.
Step 9: Lauroyl-CoA => 2-trans-Dodecenoyl-CoA. Lauroyl-CoA + FAD <=> 2-trans-Dodecenoyl-CoA + FADH2 (R03857, EC 1.3.99.-). Catalysed by acyl-CoA dehydrogenase: Spro_0949.
Step 10: 2-trans-Dodecenoyl-CoA <=> (S)-3-Hydroxydodecanoyl-CoA. (S)-3-Hydroxydodecanoyl-CoA <=> 2-trans-Dodecenoyl-CoA + H2O (R04170, EC 4.2.1.17). Catalysed by enoyl-CoA hydratase: Spro_3077; 3-hydroxyacyl-CoA dehydrogenase / enoyl-CoA hydratase / 3-hydroxybutyryl-CoA epimerase: Spro_3378; 3-hydroxyacyl-CoA dehydrogenase / enoyl-CoA hydratase / 3-hydroxybutyryl-CoA epimerase / enoyl-CoA isomerase: Spro_0261.
Step 11: (S)-3-Hydroxydodecanoyl-CoA <=> 3-Oxododecanoyl-CoA. (S)-3-Hydroxydodecanoyl-CoA + NAD+ <=> 3-Oxododecanoyl-CoA + NADH + H+ (R04741, EC 1.1.1.35). Catalysed by 3-hydroxyacyl-CoA dehydrogenase / enoyl-CoA hydratase / 3-hydroxybutyryl-CoA epimerase: Spro_3378; 3-hydroxyacyl-CoA dehydrogenase / enoyl-CoA hydratase / 3-hydroxybutyryl-CoA epimerase / enoyl-CoA isomerase: Spro_0261.
Step 12: 3-Oxododecanoyl-CoA <=> Decanoyl-CoA + Acetyl-CoA. Decanoyl-CoA + Acetyl-CoA <=> CoA + 3-Oxododecanoyl-CoA (R04742, EC 2.3.1.16). Catalysed by acetyl-CoA acyltransferase: Spro_4857, Spro_0260, Spro_3379.
Step 13: Decanoyl-CoA => trans-Dec-2-enoyl-CoA. Decanoyl-CoA + FAD <=> trans-Dec-2-enoyl-CoA + FADH2 (R04754, EC 1.3.99.-). Catalysed by acyl-CoA dehydrogenase: Spro_0949.
Step 14: trans-Dec-2-enoyl-CoA <=> (S)-Hydroxydecanoyl-CoA. (S)-Hydroxydecanoyl-CoA <=> trans-Dec-2-enoyl-CoA + H2O (R04744, EC 4.2.1.17). Catalysed by enoyl-CoA hydratase: Spro_3077; 3-hydroxyacyl-CoA dehydrogenase / enoyl-CoA hydratase / 3-hydroxybutyryl-CoA epimerase: Spro_3378; 3-hydroxyacyl-CoA dehydrogenase / enoyl-CoA hydratase / 3-hydroxybutyryl-CoA epimerase / enoyl-CoA isomerase: Spro_0261.
Step 15: (S)-Hydroxydecanoyl-CoA <=> 3-Oxodecanoyl-CoA. Reaction R04743. No gene is listed for this step.
Step 16: 3-Oxodecanoyl-CoA <=> Octanoyl-CoA + Acetyl-CoA. Octanoyl-CoA + Acetyl-CoA <=> CoA + 3-Oxodecanoyl-CoA (R03778, EC 2.3.1.16). Catalysed by acetyl-CoA acyltransferase: Spro_4857, Spro_0260, Spro_3379.
Step 17: Octanoyl-CoA => trans-Oct-2-enoyl-CoA. Octanoyl-CoA + FAD <=> trans-Oct-2-enoyl-CoA + FADH2 (R03777, EC 1.3.99.-). Catalysed by acyl-CoA dehydrogenase: Spro_0949.
Step 18: trans-Oct-2-enoyl-CoA <=> (S)-3-Hydroxyoctanoyl-CoA. (S)-3-Hydroxyoctanoyl-CoA <=> trans-Oct-2-enoyl-CoA + H2O (R04746, EC 4.2.1.17). Catalysed by enoyl-CoA hydratase: Spro_3077; 3-hydroxyacyl-CoA dehydrogenase / enoyl-CoA hydratase / 3-hydroxybutyryl-CoA epimerase: Spro_3378; 3-hydroxyacyl-CoA dehydrogenase / enoyl-CoA hydratase / 3-hydroxybutyryl-CoA epimerase / enoyl-CoA isomerase: Spro_0261.
Step 19: (S)-3-Hydroxyoctanoyl-CoA <=> 3-Oxooctanoyl-CoA. (S)-3-Hydroxyoctanoyl-CoA + NAD+ <=> 3-Oxooctanoyl-CoA + NADH + H+ (R04745, EC 1.1.1.35). Catalysed by 3-hydroxyacyl-CoA dehydrogenase / enoyl-CoA hydratase / 3-hydroxybutyryl-CoA epimerase: Spro_3378; 3-hydroxyacyl-CoA dehydrogenase / enoyl-CoA hydratase / 3-hydroxybutyryl-CoA epimerase / enoyl-CoA isomerase: Spro_0261.
Step 20: 3-Oxooctanoyl-CoA <=> Hexanoyl-CoA + Acetyl-CoA. Hexanoyl-CoA + Acetyl-CoA <=> CoA + 3-Oxooctanoyl-CoA (R04747, EC 2.3.1.16). Catalysed by acetyl-CoA acyltransferase: Spro_4857, Spro_0260, Spro_3379.
Step 21: Hexanoyl-CoA => trans-Hex-2-enoyl-CoA. Hexanoyl-CoA + FAD <=> trans-Hex-2-enoyl-CoA + FADH2 (R04751, EC 1.3.99.-). Catalysed by acyl-CoA dehydrogenase: Spro_0949.
Step 22: trans-Hex-2-enoyl-CoA <=> (S)-Hydroxyhexanoyl-CoA. (S)-Hydroxyhexanoyl-CoA <=> trans-Hex-2-enoyl-CoA + H2O (R04749, EC 4.2.1.17). Catalysed by enoyl-CoA hydratase: Spro_3077; 3-hydroxyacyl-CoA dehydrogenase / enoyl-CoA hydratase / 3-hydroxybutyryl-CoA epimerase: Spro_3378; 3-hydroxyacyl-CoA dehydrogenase / enoyl-CoA hydratase / 3-hydroxybutyryl-CoA epimerase / enoyl-CoA isomerase: Spro_0261.
Step 23: (S)-Hydroxyhexanoyl-CoA <=> 3-Oxohexanoyl-CoA. (S)-Hydroxyhexanoyl-CoA + NAD+ <=> 3-Oxohexanoyl-CoA + NADH + H+ (R04748, EC 1.1.1.35). Catalysed by 3-hydroxyacyl-CoA dehydrogenase / enoyl-CoA hydratase / 3-hydroxybutyryl-CoA epimerase: Spro_3378; 3-hydroxyacyl-CoA dehydrogenase / enoyl-CoA hydratase / 3-hydroxybutyryl-CoA epimerase / enoyl-CoA isomerase: Spro_0261.
Step 24: 3-Oxohexanoyl-CoA <=> Butanoyl-CoA + Acetyl-CoA. Acetyl-CoA + Butanoyl-CoA <=> CoA + 3-Oxohexanoyl-CoA (R01177, EC 2.3.1.16, 2.3.1.9). Catalysed by acetyl-CoA C-acetyltransferase: Spro_0592, Spro_4857; acetyl-CoA acyltransferase: Spro_4857, Spro_0260, Spro_3379.
Step 25: Butanoyl-CoA <=> Crotonoyl-CoA. Butanoyl-CoA + FAD <=> FADH2 + Crotonoyl-CoA (R01175, EC 1.3.99.-). Catalysed by acyl-CoA dehydrogenase: Spro_0949.
Step 26: Crotonoyl-CoA <=> (S)-3-Hydroxybutanoyl-CoA. (S)-3-Hydroxybutanoyl-CoA <=> Crotonoyl-CoA + H2O (R03026, EC 4.2.1.17). Catalysed by enoyl-CoA hydratase: Spro_3077; 3-hydroxyacyl-CoA dehydrogenase / enoyl-CoA hydratase / 3-hydroxybutyryl-CoA epimerase: Spro_3378; 3-hydroxyacyl-CoA dehydrogenase / enoyl-CoA hydratase / 3-hydroxybutyryl-CoA epimerase / enoyl-CoA isomerase: Spro_0261.
Step 27: (S)-3-Hydroxybutanoyl-CoA <=> Acetoacetyl-CoA. (S)-3-Hydroxybutanoyl-CoA + NAD+ <=> Acetoacetyl-CoA + NADH + H+ (R01975, EC 1.1.1.35). Catalysed by 3-hydroxyacyl-CoA dehydrogenase / enoyl-CoA hydratase / 3-hydroxybutyryl-CoA epimerase: Spro_3378; 3-hydroxyacyl-CoA dehydrogenase / enoyl-CoA hydratase / 3-hydroxybutyryl-CoA epimerase / enoyl-CoA isomerase: Spro_0261.
Step 28: Acetoacetyl-CoA <=> Acetyl-CoA. 2 Acetyl-CoA <=> CoA + Acetoacetyl-CoA (R00238, EC 2.3.1.16, 2.3.1.9). Catalysed by acetyl-CoA C-acetyltransferase: Spro_0592, Spro_4857; acetyl-CoA acyltransferase: Spro_4857, Spro_0260, Spro_3379.

Reaction sequence 3 (genes listed for only part of it):
Step 1: Acetyl-CoA => Malonyl-CoA. ATP + Acetyl-CoA + HCO3- <=> ADP + Orthophosphate + Malonyl-CoA (R00742, EC 6.4.1.2). Catalysed by acetyl-CoA carboxylase, biotin carboxylase subunit: Spro_4418; acetyl-CoA carboxylase carboxyl transferase subunit alpha: Spro_3774; acetyl-CoA carboxylase carboxyl transferase subunit beta: Spro_3332; acetyl-CoA carboxylase biotin carboxyl carrier protein: Spro_4417.
Step 2: Malonyl-CoA => Malonyl-[acyl-carrier protein]. Malonyl-CoA + Acyl-carrier protein <=> CoA + Malonyl-[acyl-carrier protein] (R01626, EC 2.3.1.39). Catalysed by [acyl-carrier-protein] S-malonyltransferase: Spro_1905.
Step 3: From the substrate of step 1: Acetyl-CoA => Acetyl-[acyl-carrier protein]. Reaction R01624. No gene is listed for this step.
Step 4: Acetyl-[acyl-carrier protein] + Malonyl-[acyl-carrier protein] => Acetoacetyl-[acp]. Reaction R04355 (Spro_0900, Spro_3368, Spro_0903, Spro_1749, Spro_1908), as in step 1 of reaction sequence 1.
* Alternative to steps 3-4: Acetyl-CoA + Malonyl-[acyl-carrier protein] => Acetoacetyl-[acp]. Acetyl-CoA + Malonyl-[acyl-carrier protein] <=> Acetoacetyl-[acp] + CoA + CO2 (R10707, EC 2.3.1.180). Catalysed by 3-oxoacyl-[acyl-carrier-protein] synthase III: Spro_1904, Spro_2869.

Further reactions:
* Hexadecanoic acid => Palmitoyl-CoA. ATP + Hexadecanoic acid + CoA <=> AMP + Palmitoyl-CoA + Diphosphate (R01280, EC 6.2.1.3). Catalysed by long-chain-fatty-acid---CoA ligase: Spro_0747, Spro_2474, Spro_2760.
* Hexadecanoyl-[acp] => 3-Oxostearoyl-[acp]. Hexadecanoyl-[acp] + Malonyl-[acyl-carrier protein] <=> 3-Oxostearoyl-[acp] + Acyl-carrier protein + CO2 (R07762, EC 2.3.1.179, 2.3.1.41). Catalysed by 3-oxoacyl-[acyl-carrier-protein] synthase I: Spro_0900, Spro_3368; 3-oxoacyl-[acyl-carrier-protein] synthase II: Spro_0903, Spro_1749, Spro_1908.
* 3-Oxostearoyl-[acp] => (3R)-3-Hydroxyoctadecanoyl-[acyl-carrier protein]. 3-Oxostearoyl-[acp] + NADPH + H+ <=> (3R)-3-Hydroxyoctadecanoyl-[acyl-carrier protein] + NADP+ (R07763, EC 1.1.1.100). Catalysed by 3-oxoacyl-[acyl-carrier protein] reductase: Spro_0121, Spro_0127, Spro_0623, Spro_0902, Spro_1906, Spro_3727, Spro_3866, Spro_4437.
* (3R)-3-Hydroxyoctadecanoyl-[acyl-carrier protein] => (2E)-Octadecenoyl-[acp]. (3R)-3-Hydroxyoctadecanoyl-[acyl-carrier protein] <=> (2E)-Octadecenoyl-[acp] + H2O (R07764, EC 2.3.1.-, 4.2.1.-). Catalysed by 3-hydroxyacyl-[acyl-carrier-protein] dehydratase: Spro_2385, Spro_3779.

Name of this pathway: Fatty acid metabolism - Serratia proteamaculans
KEGG pathway spe01212
Class: Pathway map

Modules complete in this genome:
* beta-Oxidation, acyl-CoA synthesis (M00086)
* Fatty acid biosynthesis, initiation (M00082)
* Fatty acid biosynthesis, elongation (M00083)
* beta-Oxidation (M00087)
